AGORA2 Pseudomonas fluorescens WH6: Arginine and proline metabolism
Organism: Pseudomonas fluorescens WH6
34 reactions and 46 genes.
Reactions are grouped by the subsystem they have in other AGORA2 strains.

1. 1-Pyrroline-4-hydroxy-2-carboxylate aminohydrolase (decyclizing) (1P4H2CBXLAH), EC 3.5.4.22
   1-Pyrroline-4-hydroxy-2-carboxylate + H2O + H+ <-> 2,5-Dioxopentanoate + Ammonium  (cytoplasm)
   Genes: PFWH6_RS14740
   MetaNetX MNXR93752

2. trans-4-Hydroxy-L-proline 2-epimerase (4HPROI), EC 5.1.1.8
   trans-4-hydroxy-L-proline <-> cis-4-Hydroxy-D-proline  (cytoplasm)
   Genes: PFWH6_RS14735
   MetaNetX MNXR85052

3. 5-deoxyadenosine nuclosidase (5DOAN)
   5-Deoxyadenosine + H2O -> 5-deoxyribose + Adenine  (cytoplasm)

4. Trans-aconitate methyltransferase (ACONMT), EC 2.1.1.144
   trans-Aconitate + S-Adenosyl-L-methionine -> E-3-carboxy-2-pentenedioate 6-methyl ester + S-Adenosyl-L-homocysteine  (cytoplasm)
   Genes: PFWH6_RS25395
   MetaNetX MNXR441

5. acetylornithine transaminase (ACOTA), EC 2.6.1.11
   N(2)-acetyl-L-ornithine + 2-Oxoglutarate <-> 2-acetamido-5-oxopentanoate + L-glutamate  (cytoplasm)
   Genes: PFWH6_RS26005 or PFWH6_RS07670
   MetaNetX MNXR30610

6. glutamate 5-kinase (GLU5K), EC 2.7.2.11
   ATP + L-glutamate -> ADP + L-Glutamate 5-phosphate  (cytoplasm)
   Genes: PFWH6_RS23800
   MetaNetX MNXR32778

7. Glutamate-5-semialdehyde dehydrogenase, reversible (G5SDr), EC 1.2.1.41
   L-Glutamate 5-phosphate + H+ + NADPH <-> L-Glutamate 5-semialdehyde + NADP+ + phosphate  (cytoplasm)
   Genes: PFWH6_RS24990
   MetaNetX MNXR2454

8. ornithine transacetylase (ORNTAC), EC 2.3.1.35
   N(2)-acetyl-L-ornithine + L-glutamate <-> N-acetyl-L-glutamate(2-) + Ornithine  (cytoplasm)
   Genes: PFWH6_RS22735
   MetaNetX MNXR32051

9. acetylglutamate kinase (ACGK), EC 2.7.2.8
   N-acetyl-L-glutamate(2-) + ATP -> N-acetyl-L-gamma-glutamyl phosphate(3-) + ADP  (cytoplasm)
   Genes: PFWH6_RS27965
   MetaNetX MNXR382

10. ornithine cyclodeaminase (ORNCD), EC 4.3.1.12
   Ornithine -> Ammonium + L-proline  (cytoplasm)
   Genes: PFWH6_RS18175 or PFWH6_RS08925 or PFWH6_RS13560 or PFWH6_RS09990 or PFWH6_RS13475
   MetaNetX MNXR83536

11. L-ProlineNADP+ 5-oxidoreductase (P5CRyr), EC 1.5.1.2
   NADP+ + L-proline <-> 1-Pyrroline-5-carboxylate + 2 H+ + NADPH  (cytoplasm)
   Genes: PFWH6_RS26840 or PFWH6_RS14280
   MetaNetX MNXR7299

12. L-ProlineNAD+ 5-Oxidoreductase (PRO1x), EC 1.5.1.2, 1.5.99.8
   NAD+ + L-proline -> 1-Pyrroline-5-carboxylate + 2 H+ + NADH  (cytoplasm)
   Genes: PFWH6_RS26840 or PFWH6_RS14280
   Rhea 14108; KEGG R01248; MetaNetX MNXR102303

13. Proline Dehydrogenase (PROD2), EC 1.5.-.-, 1.5.99.8
   FAD + L-proline -> 1-Pyrroline-5-carboxylate + FADH2 + H+  (cytoplasm)
   Genes: PFWH6_RS02305
   KEGG R10507; MetaNetX MNXR103187

14. Adenosylmethionine Decarboxylase (ADMDC), EC 4.1.1.50
   S-Adenosyl-L-methionine + H+ -> S-Adenosylmethioninamine + CO2  (cytoplasm)
   Rhea 15984; KEGG R00178; MetaNetX MNXR95455

15. allophanate hydrolase (ALPHNH), EC 3.5.1.54
   Allophanate + H2O + 3 H+ -> 2 CO2 + 2 Ammonium  (cytoplasm)
   Genes: PFWH6_RS07315 and PFWH6_RS07320
   MetaNetX MNXR81667

16. amidase (AMID), EC 3.5.1.4
   4-Guanidinobutanamide + H2O -> 4-Guanidinobutanoate + Ammonium  (cytoplasm)
   Genes: PFWH6_RS25970 or PFWH6_RS23325
   MetaNetX MNXR81677

17. amidase (AMID2), EC 3.5.1.4
   H2O + 2-Phenylacetamide -> Ammonium + phenylacetate  (cytoplasm)
   Genes: PFWH6_RS23325 or PFWH6_RS25970
   MetaNetX MNXR81678

18. amidase (AMID4), EC 3.5.1.4
   Acetamide + H2O -> Acetate + Ammonium  (cytoplasm)
   Genes: PFWH6_RS25970 or PFWH6_RS23325
   MetaNetX MNXR81680

19. amidase (AMID5), EC 3.5.1.4
   Acrylamide + H2O -> acrylate + Ammonium  (cytoplasm)
   Genes: PFWH6_RS25970 or PFWH6_RS23325
   MetaNetX MNXR81681

20. Arginine deiminase (ARGDA), EC 3.5.3.6
   L-arginine + H2O -> L-citrulline + Ammonium  (cytoplasm)
   Genes: PFWH6_RS22525
   MetaNetX MNXR81722

21. arginine decarboxylase (ARGDC), EC 4.1.1.19
   L-arginine + H+ -> agmatinium(2+) + CO2  (cytoplasm)
   Genes: PFWH6_RS03120
   MetaNetX MNXR778

22. Agmantine deiminase (AGMD), EC 3.5.3.12
   agmatinium(2+) + H2O -> N-Carbamoylputrescine + Ammonium  (cytoplasm)
   Genes: PFWH6_RS01410
   MetaNetX MNXR81576

23. Arginine succinyltransferase (AST), EC 2.3.1.109
   L-arginine + Succinyl-CoA -> CoA + H+ + N2-Succinyl-L-arginine  (cytoplasm)
   Genes: PFWH6_RS21930
   MetaNetX MNXR879

24. Succinylarginine dihydrolase (SADH), EC 2.6.1.69
   2 H2O + 2 H+ + N2-Succinyl-L-arginine -> CO2 + 2 Ammonium + N2-Succinyl-L-ornithine  (cytoplasm)
   Genes: PFWH6_RS21920
   MetaNetX MNXR84149

25. Succinylornithine transaminase (SOTA), EC 2.6.1.81
   2-Oxoglutarate + N2-Succinyl-L-ornithine -> L-glutamate + N2-Succinyl-L-glutamate 5-semialdehyde  (cytoplasm)
   Genes: PFWH6_RS21940 or PFWH6_RS08825
   MetaNetX MNXR32423

26. Succinylglutamic semialdehyde dehydrogenase (SGSAD), EC 1.2.1.71
   H2O + NAD+ + N2-Succinyl-L-glutamate 5-semialdehyde -> 2 H+ + NADH + N2-Succinyl-L-glutamate  (cytoplasm)
   Genes: PFWH6_RS21925
   MetaNetX MNXR4831

27. Succinylglutamate desuccinylase (SGDS), EC 3.5.1.96
   H2O + N2-Succinyl-L-glutamate -> L-glutamate + Succinate  (cytoplasm)
   Genes: PFWH6_RS21910
   MetaNetX MNXR32394

28. Carbamate kinase (CBMKr), EC 2.7.2.2
   ATP + CO2 + Ammonium <-> ADP + Carbamoyl phosphate + 2 H+  (cytoplasm)
   Genes: PFWH6_RS22535
   MetaNetX MNXR81878

29. L-Erythro-4-Hydroxyglutamate:2-Oxoglutarate Aminotransferase (EHGLAT), EC 2.6.1.1
   2-Oxoglutarate + erythro-4-hydroxy-L-glutamate(1-) -> 4-hydroxy-2-oxoglutarate(2-) + L-glutamate  (cytoplasm)
   Genes: PFWH6_RS12515 or PFWH6_RS20405 or PFWH6_RS28335 or PFWH6_RS21270 or PFWH6_RS08645 or PFWH6_RS21540 or PFWH6_RS19920
   MetaNetX MNXR33771

30. 2-dehydro-3-deoxy-phosphogluconate aldolase (DDPGA), EC 4.1.2.14
   4-hydroxy-2-oxoglutarate(2-) <-> glyoxylate + Pyruvate  (cytoplasm)
   Genes: PFWH6_RS22290 and PFWH6_RS22290
   MetaNetX MNXR1487

31. methylthioadenosine nucleosidase (MTAN), EC 3.2.2.16
   5-Methylthioadenosine + H2O -> 5-Methylthio-D-ribose + Adenine  (cytoplasm)
   MetaNetX MNXR3638

32. 5-Methylthioribose-1-Phosphate Isomerase (MTRI), EC 5.3.1.23
   5-Methylthio-5-deoxy-D-ribose 1-phosphate <-> 5-Methylthio-5-deoxy-D-ribulose 1-phosphate  (cytoplasm)
   Genes: PFWH6_RS07750
   Rhea 19992; KEGG R04420; MetaNetX MNXR101759

33. Proline dehydrogenase (trans-4-Hydroxy-L-proline) (PROD3), EC 1.5.99.8
   trans-4-hydroxy-L-proline + FAD <-> L-1-Pyrroline-3-hydroxy-5-carboxylate + FADH2 + H+  (cytoplasm)
   Genes: PFWH6_RS02305
   MetaNetX MNXR85051

34. urease (UREA), EC 3.5.1.5
   H2O + 2 H+ + Urea -> CO2 + 2 Ammonium  (cytoplasm)
   Genes: (PFWH6_RS02915 and PFWH6_RS02930 and PFWH6_RS02910) or (unknown gene and PFWH6_RS02840 and PFWH6_RS02935 and PFWH6_RS02845)
   MetaNetX MNXR84402